Histidine metabolism in Vibrio fluvialis ATCC 33809
Subsystem of EMBL GEMs Vibrio fluvialis ATCC 33809, a genome-scale metabolic model of Vibrio fluvialis ATCC 33809. It holds 14 reactions and 14 genes.
The model file names no subsystems; reactions are grouped by the subsystem or pathway that their identifiers have in BiGG, VMH, KEGG or MetaCyc, so a group may be only a fragment of its pathway.

1. Phosphoribosylpyrophosphate synthetase, EC 2.7.6.1
   ATP + Alpha-D-Ribose 5-phosphate <=> AMP + H+ + 5-Phospho-alpha-D-ribose 1-diphosphate  (cytosol)
   Genes: AL536_RS32365

2. ATP phosphoribosyltransferase, EC 2.4.2.17
   ATP + 5-Phospho-alpha-D-ribose 1-diphosphate => Diphosphate + 1-(5-Phosphoribosyl)-ATP  (cytosol)
   Genes: hisG

3. Phosphoribosyl-ATP pyrophosphatase, EC 3.6.1.31
   H2O + 1-(5-Phosphoribosyl)-ATP => H+ + Diphosphate + 1-(5-Phosphoribosyl)-AMP  (cytosol)
   Genes: hisIE

4. Phosphoribosyl-AMP cyclohydrolase, EC 3.5.4.19
   H2O + 1-(5-Phosphoribosyl)-AMP => 1-(5-Phosphoribosyl)-5-[(5-phosphoribosylamino)methylideneamino]imidazole-4-carboxamide  (cytosol)
   Genes: hisIE

5. 1-(5-phosphoribosyl)-5-[(5-phosphoribosylamino)methylideneamino)imidazole-4-carboxamide isomerase, EC 5.3.1.16
   1-(5-Phosphoribosyl)-5-[(5-phosphoribosylamino)methylideneamino]imidazole-4-carboxamide <=> 5-[(5-phospho-1-deoxyribulos-1-ylamino)methylideneamino]-1-(5-phosphoribosyl)imidazole-4-carboxamide  (cytosol)
   Genes: hisA

6. Imidazole-glycerol-3-phosphate synthase, EC 4.1.3.-
   L-Glutamine + 5-[(5-phospho-1-deoxyribulos-1-ylamino)methylideneamino]-1-(5-phosphoribosyl)imidazole-4-carboxamide => 5-Amino-1-(5-Phospho-D-ribosyl)imidazole-4-carboxamide + D-erythro-1-(Imidazol-4-yl)glycerol 3-phosphate + L-Glutamate + H+  (cytosol)
   Genes: hisH and hisF

7. Imidazoleglycerol-phosphate dehydratase, EC 4.2.1.19
   D-erythro-1-(Imidazol-4-yl)glycerol 3-phosphate => H2O + 3-(Imidazol-4-yl)-2-oxopropyl phosphate  (cytosol)
   Genes: hisB

8. Histidinol-phosphate transaminase, EC 2.6.1.9
   L-Glutamate + 3-(Imidazol-4-yl)-2-oxopropyl phosphate => 2-Oxoglutarate + L-Histidinol phosphate  (cytosol)
   Genes: hisC

9. Histidinol-phosphatase, EC 3.1.3.15
   H2O + L-Histidinol phosphate => L-Histidinol + Phosphate  (cytosol)
   Genes: hisB

10. Histidinol dehydrogenase, EC 1.1.1.23
   H2O + L-Histidinol + 2 NAD+ => 3 H+ + L-Histidine + 2 NADH  (cytosol)
   Genes: hisD

11. Histidase r, EC 4.3.1.3
   L-Histidine => Ammonium + Urocanate  (cytosol)
   Genes: AL536_RS34480 or WP_061056601.1

12. Urocanase, EC 4.2.1.49
   H2O + Urocanate => 4-Imidazolone-5-propanoate  (cytosol)
   Genes: hutU

13. Imidazolonepropionase, EC 3.5.2.7
   H2O + 4-Imidazolone-5-propanoate => H+ + N-Formimidoyl-L-glutamate  (cytosol)
   Genes: hutI

14. Formimidoylglutamase, EC 3.5.3.8
   H+ + H2O + N-Formimidoyl-L-glutamate => L-Glutamate + Formamide  (cytosol)
   Genes: hutG